ModelinRefCondition_lipidX_c (bgoli/cbmpy-dev): Vitamins and Cofactor Biosynthesis
Organism: an organism or community that the file does not name
4 reactions.
The model file names no subsystems; reactions are grouped by the subsystem or pathway that their identifiers have in BiGG, VMH, KEGG or MetaCyc, so a group may be only a fragment of its pathway.

1. cob(II)yrinic acid a,c-diamide reductase (CYRDAR)
   NADH + 2 Cob(II)yrinate a,c diamide => H+ + NAD+ + 2 Cob(I)yrinate a,c diamide  (cytosol)

2. phosphopantothenate-cysteine ligase (PPNCL), EC 6.3.2.5
   CTP + L-Cysteine + D-4'-Phosphopantothenate => H+ + Phosphate + CDP + N-((R)-4-Phosphopantothenoyl)-L-cysteine  (cytosol)

3. adenosylcobinamide-phosphate synthase (ADCPS2), EC 6.3.1.10
   ATP + Adenosyl cobyrinate hexaamide, Adenosylcobyric acid + D-1-Aminopropan-2-ol O-phosphate => ADP + H+ + Adenosyl cobinamide phosphate + Phosphate  (cytosol)

4. adenosylcobinamide-phosphate synthase (ADCPS1), EC 6.3.1.10
   ATP + Adenosyl cobyrinate hexaamide, Adenosylcobyric acid + 1-Aminopropan-2-ol => ADP + H+ + Phosphate + Adenosyl cobinamide  (cytosol)